Organism: Saccharomyces cerevisiae S288C
Source: YMDB

Proteins
Probable 1-acyl-sn-glycerol-3-phosphate acyltransferase (SLC1, YDL052C, P33333); Glycerol-3-phosphate O-acyltransferase 1 (GPT1, YBL011W, P32784); Glycerol-3-phosphate O-acyltransferase 2 (GPT2, YKR067W, P36148); Lysophospholipid acyltransferase (ALE1, YOR175C, Q08548); CDP-diacylglycerol--glycerol-3-phosphate 3-phosphatidyltransferase (PGS1, YCL004W, P25578); Phosphatidate cytidylyltransferase (CDS1, YBR029C, P38221); Cardiolipin synthase (CRD1, YDL142C, Q07560); Lipase 5 (TGL5, YOR081C, Q12043); Lipase 4 (TGL4, YKR089C, P36165); Phosphatidylglycerophosphatase GEP4, mitochondrial (GEP4, YHR100C, P38812); Taz1p (N1NWI7); Cld1p (N1P9W4); Mitochondrial distribution and morphology protein 35 (MDM35, YKL053C-A, O60200); Mitochondrial distribution and morphology protein 10 (MDM10, YAL010C, P18409); Maintenance of mitochondrial morphology protein 1 (MMM1, YLL006W, P41800); Mitochondrial distribution and morphology protein 34 (MDM34, YGL219C, P53083); Phosphatidate cytidylyltransferase, mitochondrial (TAM41, YGR046W, P53230); Protein UPS1, mitochondrial (UPS1, YLR193C, Q05776); Lysophosphatidic acid:oleoyl-CoA acyltransferase 1 (LOA1, YPR139C, Q06508); Mitochondrial distribution and morphology protein 12 (MDM12, YOL009C, Q92328)

Metabolites
Coenzyme A; Glycerol 3-phosphate; Pyrophosphate; LPA(16:0/0:0); Cytidine triphosphate; Palmityl-CoA; Dihydroxyacetone phosphate; Cytidine monophosphate; NADPH; NADP; hexadec-2-enoyl-CoA; palmitoyl-CoA; hydron; water; phosphate; PA(16:0/16:1(9Z)); CL(12:0/24:1(11Z)/12:0/24:1(9Z)); 1-MLCL(0:0/16:0/16:0/16:0); 2-MLCL(16:0/16:0/16:0/0:0); CDP-DG(12:0/24:1(11Z)); CDP-DG(12:0/24:1(9Z)); PA(12:0/24:1(11Z)); PGP(12:0/24:1(11Z)); PG(12:0/24:1(11Z)); Glycerone phosphate

Reactions of these enzymes among the pathway's metabolites
1. PA(12:0/24:1(11Z)) + Hydrogen Ion + Cytidine triphosphate => Pyrophosphate + CDP-DG(12:0/24:1(11Z)); enzyme: Phosphatidate cytidylyltransferase (CDS1), Phosphatidate cytidylyltransferase, mitochondrial (TAM41)
2. CDP-DG(12:0/24:1(11Z)) + Glycerol 3-phosphate => PGP(12:0/24:1(11Z)) + Hydrogen Ion + Cytidine monophosphate; enzyme: CDP-diacylglycerol--glycerol-3-phosphate 3-phosphatidyltransferase (PGS1)
3. PGP(12:0/24:1(11Z)) + Water => Phosphate + PG(12:0/24:1(11Z)); enzyme: Phosphatidylglycerophosphatase GEP4, mitochondrial (GEP4)
4. PG(12:0/24:1(11Z)) + CDP-DG(12:0/24:1(9Z)) => Cytidine monophosphate + Hydrogen Ion + CL(12:0/24:1(11Z)/12:0/24:1(9Z)); enzyme: Cardiolipin synthase (CRD1)
5. CL(12:0/24:1(11Z)/12:0/24:1(9Z)) => 1-MLCL(0:0/16:0/16:0/16:0); enzyme: Cld1p (N1P9W4)
6. 2-MLCL(16:0/16:0/16:0/0:0) => CL(12:0/24:1(11Z)/12:0/24:1(9Z)); enzyme: Taz1p (N1NWI7)

Pathway: Cardiolipin Biosynthesis CL(12:0/24:1(11Z)/12:0/24:1(9Z)) (PW008066)